One subsystem of Lactobacillus rhamnosus strain Lrh42 (Tjmoutinho/Lactobacillus), a genome-scale metabolic model of Lacticaseibacillus rhamnosus: 3 reactions and 3 genes.
The model file names no subsystems; reactions are grouped by the subsystem or pathway that their identifiers have in BiGG, VMH, KEGG or MetaCyc, so a group may be only a fragment of its pathway.

1. glutamate racemase, EC 5.1.1.3
   L-Glutamate <-> D-Glutamate  (cytosol)
   Genes: 47715_._172_._peg_._1372 or 47715_._172_._peg_._822

2. UDP-N-acetylmuramoyl-L-alanine:D-glutamate ligase(ADP-forming), EC 6.3.2.9
   ATP + D-Glutamate + UDP-N-acetylmuramoyl-L-alanine -> ADP + Phosphate + H+ + UDP-N-acetylmuramoyl-L-alanyl-D-glutamate  (cytosol)
   Genes: 47715_._172_._peg_._2555

3. UDP-N-acetylmuramate:L-alanine ligase (ADP-forming), EC 6.3.2.8
   ATP + L-Alanine + UDP-MurNAc -> ADP + Phosphate + H+ + UDP-N-acetylmuramoyl-L-alanine  (cytosol)

Subsystem: D-Glutamine and D-glutamate metabolism